One subsystem of Path2Models BMID000000140485, a genome-scale metabolic model of Atopobium parvulum (strain ATCC 33793 / DSM 20469 / JCM 10300 / VPI 0546): 2 reactions and 2 genes.
The model assigns no subsystems; reactions are grouped by the KEGG pathway of their KEGG reaction, so a group may be only a fragment of its pathway. Arrows are two-way because the pipeline did not curate directions.

- 2-oxoglutarate + L-phenylalanine <=> keto-phenylpyruvate + L-glutamate in the intracellular. L-Phenylalanine:2-oxoglutarate aminotransferase (EC 2.6.1.1, 2.6.1.24, 2.6.1.42, 2.6.1.5, 2.6.1.57, 2.6.1.58, 2.6.1.60, 2.6.1.7, 2.6.1.9), encoded by APAR_RS00565 [Apar_0108] or MetaCyc_GH57_113_MONOMER.
- pyruvate + L-phenylalanine <=> keto-phenylpyruvate + L-alanine zwitterion in the intracellular. L-phenylalanine:pyruvate aminotransferase (EC 2.6.1.58), encoded by APAR_RS00565 [Apar_0108].

Subsystem: Tropane, piperidine and pyridine alkaloid biosynthesis